One subsystem of KBase model GCF_001314305.1, a genome-scale metabolic model of Stenotrophomonas acidaminiphila: 10 reactions and 21 genes.
The model file names no subsystems; reactions are grouped by the subsystem or pathway that their identifiers have in BiGG, VMH, KEGG or MetaCyc, so a group may be only a fragment of its pathway.

reaction | equation | compartment | EC | gene rule | PMID
hydrogenase (ubiquinone-8: 2 protons) | 2 H+ [cytosol] + H2 [cytosol] + Ubiquinone-8 [cytosol] => 2 H+ [extracellular space] + Ubiquinol-8 [cytosol] | several | 1.18.99.1 | AOT14_RS07870 | -
succinate dehyrdogenase | FADH2 + Ubiquinone-8 => FAD + H+ + Ubiquinol-8 | cytosol | - | (AOT14_RS08080 and AOT14_RS08085) or AOT14_RS08070 or AOT14_RS08075 | -
quinone reductase | NADH + H+ + 2-Demethylmenaquinone 8 => NAD + 2-Demethylmenaquinol 8 | cytosol | 1.6.5.2, 1.6.5.3 | AOT14_RS00595 | -
NAD(P) transhydrogenase | NADH [cytosol] + NADP [cytosol] + 2 H+ [extracellular space] <=> NAD [cytosol] + NADPH [cytosol] + 2 H+ [cytosol] | several | 1.6.1.1 | AOT14_RS03895 and AOT14_RS03925 and AOT14_RS03915 | -
lactate oxidation | L-Lactate + Ubiquinone-8 => Pyruvate + Ubiquinol-8 | cytosol | 1.1.2.3 | AOT14_RS16935 | -
Nitrate reductase (Ubiquinol-8) | 2 H+ [cytosol] + Nitrate [cytosol] + Ubiquinol-8 [cytosol] => H2O [cytosol] + 2 H+ [extracellular space] + Nitrite [cytosol] + Ubiquinone-8 [cytosol] | several | 1.7.99.4 | AOT14_RS17655 and AOT14_RS17645 and AOT14_RS17640 and AOT14_RS17650 | -
Nitrate reductase (Menaquinol-8) | 2 H+ [cytosol] + Nitrate [cytosol] + Menaquinol 8 [cytosol] <=> H2O [cytosol] + 2 H+ [extracellular space] + Nitrite [cytosol] + Menaquinone 8 [cytosol] | several | - | AOT14_RS17655 and AOT14_RS17645 and AOT14_RS17640 and AOT14_RS17650 | -
NADH dehydrogenase (menaquinone-8 & 0 protons) | NADH + H+ + Menaquinone 8 => NAD + Menaquinol 8 | cytosol | 1.6.5.3 | AOT14_RS00595 | -
cytochrome oxidase bd (menaquinol-8: 2 protons) | 0.5 O2 [cytosol] + 2 H+ [cytosol] + Menaquinol 8 [cytosol] => H2O [cytosol] + 2 H+ [extracellular space] + Menaquinone 8 [cytosol] | several | - | AOT14_RS06815 or AOT14_RS06000 or AOT14_RS07870 or AOT14_RS06810 or AOT14_RS06010 or AOT14_RS07865 or AOT14_RS08070 or AOT14_RS06015 or AOT14_RS06005 | -
L-Lactate dehydrogenase (menaquinone) | L-Lactate + Menaquinone 8 => Pyruvate + Menaquinol 8 | cytosol | 1.1.2.3 | AOT14_RS16935 | -

Subsystem: Oxidative Phosphorylation